One subsystem of 525284.18 (emmamglass/Gardnerella_Pangenome), a genome-scale metabolic model of Gardnerella vaginalis ATCC 14019: 3 reactions and 3 genes.
The model file names no subsystems; reactions are grouped by the subsystem or pathway that their identifiers have in BiGG, VMH, KEGG or MetaCyc, so a group may be only a fragment of its pathway.
Gene identifiers with a prefix, such as gvg:HMPREF0421_20056, appear to be sequence matches in KEGG and can belong to other species.

1. Fructose-Bisphosphate Aldolase, Putative, EC 4.1.2.13
   Glycerone-phosphate + Glyceraldehyde3-phosphate ⇌ D-fructose-1,6-bisphosphate  (cytosol)
   Genes: gvg:HMPREF0421_20056

2. carbon-monoxide,water:ferredoxin oxidoreductase, EC 1.2.7.4
   CO2 + 3 H+ + Reducedferredoxin ⇌ CO + H2O + Oxidizedferredoxin  (cytosol)
   Genes: cthm:CFE_0172

3. D-Arabino-Hex-3-Ulose-6-Phosphate Isomerase, EC 5.3.1.27
   D-arabino-6-Phospho-hex-3-ulose ⇌ D-fructose-6-phosphate  (cytosol)
   Genes: gvg:HMPREF0421_21239

Subsystem: Methane metabolism